One subsystem of Model Exported from COBRA Toolbox (sybirg/S12_gem), a genome-scale metabolic model of an organism or community that the file does not name: 4 reactions and 7 genes.

reaction | equation | compartment | EC | gene rule | PMID
glycolate dehydrogenase;glycolate oxidase | an oxidized electron carrier + glycolate => A(H2) + glyoxylate | unknownCompartment1 | - | RPPX_RS25405 or RPPX_RS25410 or RPPX_RS25415 | -
glyoxylate carboligase | 2 glyoxylate + H+ => CO2 + tartronate semialdehyde | unknownCompartment1 | - | RPPX_RS01595 | -
tartronate semialdehyde reductase | (R)-glycerate + NAD+ <=> NADH + H+ + tartronate semialdehyde | unknownCompartment1 | - | RPPX_RS01605 | -
glycerate 2-kinase | ATP + (R)-glycerate => 2-phospho-D-glycerate + ADP + H+ | unknownCompartment1 | - | RPPX_RS01610 or RPPX_RS22580 | -

Genes: RPPX_RS01595, RPPX_RS25405, RPPX_RS25410, RPPX_RS25415, RPPX_RS01610, RPPX_RS22580, RPPX_RS01605

Subsystem: glycolate and glyoxylate degradation I